Path2Models BMID000000140584: Folate biosynthesis
Organism: Clostridium botulinum BKT015925
11 reactions and 5 genes.
The model assigns no subsystems; reactions are grouped by the KEGG pathway of their KEGG reaction, so a group may be only a fragment of its pathway. Arrows are two-way because the pipeline did not curate directions.

1. dihydrofolate:NAD+ oxidoreductase, EC 1.5.1.3
   H(+) + NADH(2-) + folate <-> dihydrofolate(2-) + NAD(+)  (intracellular)
   Genes: CbC4_0324

2. 5,6,7,8-tetrahydrofolate:NAD+ oxidoreductase, EC 1.5.1.3
   H(+) + NADH(2-) + dihydrofolate(2-) <-> (6S)-5,6,7,8-tetrahydrofolate + NAD(+)  (intracellular)
   Genes: CbC4_0324

3. 5,6,7,8-tetrahydrofolate:NAD+ oxidoreductase, EC 1.5.1.3
   2 H(+) + 2 NADH(2-) + folate <-> (6S)-5,6,7,8-tetrahydrofolate + 2 NAD(+)  (intracellular)
   Genes: CbC4_0324

4. 5,6,7,8-tetrahydrofolate:NADP+ oxidoreductase, EC 1.5.1.3
   H(+) + dihydrofolate(2-) + NADPH <-> NADP(+) + (6S)-5,6,7,8-tetrahydrofolate  (intracellular)
   Genes: CbC4_0324 or MetaCyc_GHKW_347_MONOMER

5. dihydrofolate:NADP+ oxidoreductase, EC 1.5.1.3
   H(+) + NADPH + folate <-> dihydrofolate(2-) + NADP(+)  (intracellular)
   Genes: CbC4_0324

6. 7,8-dihydropteroate:L-glutamate ligase (ADP-forming), EC 6.3.2.12, 6.3.2.17
   H(+) + dihydrofolate(2-) + ADP + phosphate <-> ATP + L-glutamate + 7,8-dihydropteroate  (intracellular)
   Genes: CbC4_0914 or MetaCyc_GHKW_940_MONOMER

7. 2-amino-4-hydroxy-6-hydroxymethyl-7,8-dihydropteridine-diphosphate:4-aminobenzoate 2-amino-4-hydroxydihydropteridine-6-methenyltransferase, EC 2.5.1.15
   2-Amino-4-hydroxy-6-hydroxymethyl-7,8-dihydropteridine diphosphate + 4-aminobenzoate <-> diphosphate(3-) + 7,8-dihydropteroate  (intracellular)
   Genes: MetaCyc_GHKW_1413_MONOMER

8. Tetrahydrofolyl-[Glu](n):L-glutamate gamma-ligase (ADP-forming), EC 6.3.2.17
   Tetrahydrofolyl-[Glu](n) + ATP + L-glutamate <-> Tetrahydrofolyl-[Glu](n) + ADP + phosphate  (intracellular)
   Genes: CbC4_0914

9. Tetrahydrofolate:L-glutamate gamma-ligase (ADP-forming), EC 6.3.2.17
   ATP + (6S)-5,6,7,8-tetrahydrofolate + L-glutamate <-> a tetrahydrofolate-glutamate + ADP + phosphate  (intracellular)
   Genes: CbC4_0914

10. 5,6,7,8-tetrahydrofolate:NADP+ oxidoreductase, EC 1.5.1.3
   2 H(+) + 2 NADPH + folate <-> 2 NADP(+) + (6S)-5,6,7,8-tetrahydrofolate  (intracellular)
   Genes: CbC4_0324

11. 7-aminomethyl-7-carbaguanine:NADP+ oxidoreductase, EC 1.7.1.13
   3 H(+) + 7-cyano-7-deazaguanine + 2 NADPH <-> 7-ammoniomethyl-7-deazaguanine + 2 NADP(+)  (intracellular)

Genes: CbC4_0324, MetaCyc_GHKW_347_MONOMER, CbC4_0914, MetaCyc_GHKW_940_MONOMER, MetaCyc_GHKW_1413_MONOMER